L-homoserine biosynthesis in an organism or community that the file does not name
Subsystem of output_orthofinder_from_HS (PaulineGHG/aucomana), a genome-scale metabolic model of an organism or community that the file does not name. It holds 3 reactions and 4 genes.

- NADP+ + L-aspartate 4-semialdehyde + phosphate <=> L-aspartyl-4-phosphate + NADPH + H+ in the cytosol. aspartate-semialdehyde dehydrogenase, encoded by LF82_0161.
- L-aspartate + ATP => L-aspartyl-4-phosphate + ADP in the cytosol. aspartokinase/homoserine dehydrogenase I, encoded by (LF82_1327) or (LF82_1239) or (LF82_2259).
- L-aspartate 4-semialdehyde + NAD(P)H + H+ => L-homoserine + NAD(P)+ in the cytosol. aspartokinase/homoserine dehydrogenase I, encoded by (LF82_1327) or (LF82_2259).

Genes: LF82_0161, LF82_1327, LF82_1239, LF82_2259